One subsystem of ME_matrix_GlcAer_WT (opencobra/cobratoolbox), a genome-scale metabolic model of an organism or community that the file does not name: 35 reactions.
The model file names no subsystems; reactions are grouped by the subsystem or pathway that their identifiers have in BiGG, VMH, KEGG or MetaCyc, so a group may be only a fragment of its pathway.

1. 1,2 diacylglycerol transport via flipping (periplasm to cytoplasm, n-C12:0)
   12dgr120 [compartment p] -> 12dgr120

2. 1,2 diacylglycerol transport via flipping (periplasm to cytoplasm, n-C14:0)
   12dgr140 [compartment p] -> 12dgr140

3. 1,2 diacylglycerol transport via flipping (periplasm to cytoplasm, n-C14:1)
   12dgr141 [compartment p] -> 12dgr141

4. 1,2 diacylglycerol transport via flipping (periplasm to cytoplasm, n-C16:0)
   12dgr160 [compartment p] -> 12dgr160

5. 1,2 diacylglycerol transport via flipping (periplasm to cytoplasm, n-C16:1)
   1,2-Diacyl-sn-glycerol (dihexadec-9-enoyl, n-C16:1) [compartment p] -> 1,2-Diacyl-sn-glycerol (dihexadec-9-enoyl, n-C16:1)

6. 1,2 diacylglycerol transport via flipping (periplasm to cytoplasm, n-C18:0)
   12dgr180 [compartment p] -> 12dgr180

7. 1,2 diacylglycerol transport via flipping (periplasm to cytoplasm, n-C18:1)
   1,2-Diacyl-sn-glycerol (dioctadec-11-enoyl, n-C18:1) [compartment p] -> 1,2-Diacyl-sn-glycerol (dioctadec-11-enoyl, n-C18:1)

8. (R)-Propane-1,2-diol facilitated transport (periplasm)
   12ppd-R [compartment p] <-> 12ppd-R

9. (S)-Propane-1,2-diol facilitated transport (periplasm)
   12ppd-S [compartment p] <-> 12ppd-S

10. 2,3-diaminopropionate transport in via proton symport
   23dappa [compartment p] + H+ [compartment p] -> H+ + 23dappa

11. Acetaldehyde reversible transport (periplasm)
   Acetaldehyde [compartment p] <-> Acetaldehyde

12. Acetate reversible transport via proton symport (periplasm)
   ac [compartment p] + H+ [compartment p] <-> H+ + ac

13. L-asparagine transport via ABC system (periplasm)
   ATP C10H12N5O13P3 + H2O + asn-L [compartment p] -> ADP C10H12N5O10P2 + asn-L + H+ + Phosphate

14. CO2 transporter via diffusion (periplasm)
   CO2 [compartment p] <-> CO2

15. D-cysteine uptake via ABC system (periplasm)
   ATP C10H12N5O13P3 + H2O + cys-D [compartment p] -> ADP C10H12N5O10P2 + H+ + Phosphate + cys-D

16. L-cysteine uptake via ABC system (periplasm), EC 3.6.3.21
   ATP C10H12N5O13P3 + H2O + cys-L [compartment p] -> ADP C10H12N5O10P2 + cys-L + H+ + Phosphate

17. M-diaminopimelic acid ABC transport (periplasm)
   ATP C10H12N5O13P3 + H2O + Meso-2,6-Diaminoheptanedioate [compartment p] -> ADP C10H12N5O10P2 + H+ + Phosphate + Meso-2,6-Diaminoheptanedioate

18. Dihydroxyacetone transport via facilitated diffusion (periplasm)
   dha [compartment p] <-> dha

19. Ethanolamine transport in via proton symport
   etha [compartment p] + H+ [compartment p] -> H+ + etha

20. Ethanol reversible transport via proton symport (periplasm)
   etoh [compartment p] + H+ [compartment p] <-> H+ + etoh

21. Formaldehyde transport via diffusion (periplasm)
   fald [compartment p] <-> fald

22. Guanine transport via diffusion (periplasm)
   gua [compartment p] <-> gua

23. H2s transport (periplasm)
   h2s -> h2s [compartment p]

24. Hydrogen transport diffusion (periplasm)
   h2 [compartment p] <-> h2

25. Hypoxanthine transport (periplasm)
   hxan [compartment p] <-> hxan

26. L-methionine S-oxide transport via ABC system (periplasm)
   ATP C10H12N5O13P3 + H2O + metsox-S-L [compartment p] -> ADP C10H12N5O10P2 + H+ + Phosphate + metsox-S-L

27. L-methionine R-oxide transport via ABC system (periplasm)
   ATP C10H12N5O13P3 + H2O + metsox-R-L [compartment p] -> ADP C10H12N5O10P2 + H+ + Phosphate + metsox-R-L

28. Nicotinic acid uptake (periplasm)
   nac [compartment p] -> nac

29. NMN transport via NMN glycohydrolase (periplasm), EC 3.2.2.14
   H2O + NMN C11H14N2O8P [compartment p] -> H+ + ncam + r5p

30. Phenylacetaldehyde reversible transport via proton symport (periplasm)
   H+ [compartment p] + Phenylacetaldehyde [compartment p] <-> H+ + Phenylacetaldehyde

31. Propanal transport via channel (periplasm)
   ppal <-> ppal [compartment p]

32. Pyruvate reversible transport via proton symport (periplasm)
   H+ [compartment p] + pyr [compartment p] <-> H+ + pyr

33. Succinate transport out via proton antiport (periplasm)
   H+ [compartment p] + succ -> H+ + succ [compartment p]

34. Thymine transport out via proton antiport (periplasm)
   H+ [compartment p] + thym -> H+ + thym [compartment p]

35. Xanthine reversible transport (periplasm)
   xan [compartment p] <-> xan

Subsystem: Transport, Inner Membrane